Lysine biosynthesis in Enterococcus faecium NRRL B-2354
Subsystem of Path2Models BMID000000142790, a genome-scale metabolic model of Enterococcus faecium NRRL B-2354. It holds 12 reactions and 11 genes.
The model assigns no subsystems; reactions are grouped by the KEGG pathway of their KEGG reaction, so a group may be only a fragment of its pathway. Arrows are two-way because the pipeline did not curate directions.

1. ATP:L-aspartate 4-phosphotransferase, EC 2.7.2.4
   ATP + L-aspartate(1-) <=> 4-phosphonato-L-aspartic acid(2-) + ADP  (intracellular)
   Genes: M7W_646

2. L-Aspartate-4-semialdehyde:NADP+ oxidoreductase (phosphorylating), EC 1.2.1.11
   H(+) + 4-phosphonato-L-aspartic acid(2-) + NADPH <=> L-aspartate 4-semialdehyde + NADP(+) + phosphate  (intracellular)
   Genes: M7W_645

3. L-aspartate-4-semialdehyde hydro-lyase [adding pyruvate and cyclizing; (2S,4S)-4-hydroxy-2,3,4,5-tetrahydrodipicolinate-forming], EC 4.3.3.-, 4.3.3.7
   pyruvate + L-aspartate 4-semialdehyde <=> H(+) + H2O + (4S)-4-hydroxy-2,3,4,5-tetrahydro-(2S)-dipicolinate  (intracellular)
   Genes: M7W_642

4. 2,3,4,5-Tetrahydrodipicolinate:NADP+ oxidoreductase, EC 1.3.1.26
   H(+) + NADPH + (S)-2,3-dihydrodipicolinate <=> (S)-2,3,4,5-tetrahydrodipicolinate(2-) + NADP(+)  (intracellular)
   Genes: M7W_643

5. 2,3,4,5-Tetrahydrodipicolinate:NAD+ oxidoreductase, EC 1.3.1.26
   H(+) + NADH(2-) + (S)-2,3-dihydrodipicolinate <=> (S)-2,3,4,5-tetrahydrodipicolinate(2-) + NAD(+)  (intracellular)
   Genes: M7W_643

6. Acetyl-CoA:L-2,3,4,5-tetrahydrodipicolinate N2-acetyltransferase, EC 2.3.1.89
   H2O + acetyl-CoA(4-) + (S)-2,3,4,5-tetrahydrodipicolinate(2-) <=> CoA + (S)-2-acetamido-6-oxopimelate(2-)  (intracellular)
   Genes: M7W_644

7. R04467, EC 2.6.1.-
   (S)-2-acetamido-6-oxopimelate(2-) + L-glutamate <=> N-acetyl-LL-2,6-diaminopimelate(1-) + 2-oxoglutarate  (intracellular)
   Genes: M7W_648

8. UDP-N-acetylmuramoyl-L-alanyl-D-glutamyl-meso-2,6-diaminoheptanedioate:D-alanyl-D-alanine ligase(ADP-forming), EC 6.3.2.10, 6.3.2.15
   H(+) + UDP-N-acetylmuramoyl-L-alanyl-D-glutamyl-6-carboxy-L-lysyl-D-alanyl-D-alanine + ADP + phosphate <=> UDP-N-acetylmuramoyl-L-alanyl-D-gamma-glutamyl-meso-2,6-diaminoheptanedioate(4-) + ATP + D-alanyl-D-alanine  (intracellular)
   Genes: M7W_401

9. UDP-N-acetylmuramoyl-L-alanyl-D-glutamate:(L)-meso-2,6-diaminoheptanedioate gamma-ligase (ADP-forming), EC 6.3.2.13
   H(+) + UDP-N-acetylmuramoyl-L-alanyl-D-gamma-glutamyl-meso-2,6-diaminoheptanedioate(4-) + ADP + phosphate <=> ATP + meso-2,6-diaminopimelic acid dizwitterion + UDP-N-acetylmuramoyl-L-alanyl-D-glutamate(4-)  (intracellular)
   Genes: M7W_2325

10. LL-2,6-Diaminoheptanedioate 2-epimerase, EC 5.1.1.7
   (2S,6S)-2,6-diaminopimelic acid dizwitterion <=> meso-2,6-diaminopimelic acid dizwitterion  (intracellular)
   Genes: M7W_641

11. meso-2,6-diaminoheptanedioate carboxy-lyase (L-lysine-forming), EC 4.1.1.20
   H(+) + meso-2,6-diaminopimelic acid dizwitterion <=> CO(2) + L-lysinium(1+)  (intracellular)
   Genes: M7W_640

12. N-Succinyl-LL-2,6-diaminoheptanedioate amidohydrolase, EC 3.5.1.18
   succinate(2-) + (2S,6S)-2,6-diaminopimelic acid dizwitterion <=> N-(3-carboxylatopropionyl)-LL-2,6-diaminopimelate(2-) + H2O  (intracellular)
   Genes: M7W_938

Genes: M7W_646, M7W_645, M7W_401, M7W_642, M7W_643, M7W_644, M7W_648, M7W_938, M7W_641, M7W_640, M7W_2325